Cysteine Metabolism in an organism or community that the file does not name
Subsystem of CH8-bin.22 (IdunBurgos/Enrichment_cultures_GEM_analysis), a genome-scale metabolic model of an organism or community that the file does not name. It holds 11 reactions and 10 genes.
The model file names no subsystems; reactions are grouped by the subsystem or pathway that their identifiers have in BiGG, VMH, KEGG or MetaCyc, so a group may be only a fragment of its pathway.

1. Alanyl aminopeptidase (cys-gly) (AMPTASECG), EC 3.4.11.1, 3.4.11.2, 3.4.11.23, 3.4.13.-, 3.4.13.18
   Cys Gly + H2O -> L-Cysteine + Glycine  (cytosol)
   Genes: gene1393 or gene565 or (gene1393 and gene2028)

2. Sulfate adenyltransferase (SADT2), EC 2.7.7.4
   ATP + GTP + H2O + Sulfate -> Adenosine 5'-phosphosulfate + GDP + Phosphate + Diphosphate  (cytosol)

3. Adenylyl-sulfate kinase (ADSK), EC 2.7.1.25
   Adenosine 5'-phosphosulfate + ATP -> ADP + H+ + 3'-Phosphoadenylyl sulfate  (cytosol)

4. Phosphoadenylyl-sulfate reductase (thioredoxin) (PAPSR), EC 1.8.4.8
   3'-Phosphoadenylyl sulfate + Reduced thioredoxin -> 2 H+ + Adenosine 3',5'-bisphosphate + Sulfite + Oxidized thioredoxin  (cytosol)
   Genes: gene1098 or gene575

5. 3',5'-bisphosphate nucleotidase (BPNT), EC 3.1.3.7, 3.1.3.97
   H2O + Adenosine 3',5'-bisphosphate -> AMP + Phosphate  (cytosol)
   Genes: gene181

6. Serine O-acetyltransferase (SERAT), EC 2.3.1.30
   Acetyl-CoA + L-Serine <-> O-Acetyl-L-serine + CoA  (cytosol)
   Genes: gene368

7. Cysteine synthase  Thiosulfate (AHSERL4), EC 2.5.1.47, 2.5.1.49, 4.2.99.8
   O-Acetyl-L-serine + Reduced thioredoxin + Thiosulfate -> Acetate + L-Cysteine + H+ + Sulfite + Oxidized thioredoxin  (cytosol)
   Genes: gene775

8. Cysteine synthase (CYSS), EC 2.5.1.47, 2.5.1.65
   O-Acetyl-L-serine + Hydrogen sulfide -> Acetate + L-Cysteine + H+  (cytosol)
   Genes: gene775 or gene776 or gene960

9. Cysteine synthase (CYSS_2), EC 2.5.1.47, 2.5.1.65
   O-Acetyl-L-serine + Hydrogen sulfide -> Acetate + L-Cysteine + H+  (cytosol)
   Genes: gene775

10. O-acetyl-L-serine sulfhydrylase (SLCYSS), EC 2.5.1.47
   O-Acetyl-L-serine + Thiosulfate -> Acetate + S-Sulfo-L-cysteine  (cytosol)
   Genes: gene775

11. S-sulfo-L-cysteine sulfite lyase (SCYSSL)
   2 Reduced glutathione + S-Sulfo-L-cysteine -> L-Cysteine + Oxidized glutathione + H+ + Sulfite  (cytosol)

Genes: gene775, gene1393, gene565, gene2028, gene181, gene776, gene960, gene1098, gene575, gene368